Pathway: Metabolic pathways - Oryza brachyantha (malo sina) (part 3 of 13)
KEGG pathway obr01100
Organism: Oryza brachyantha (malo sina) (Eukaryotes > Plants > Monocots > Grass family)
Projected from a reference pathway through KEGG orthologs, so not all of it need apply to this organism.

## Histidine biosynthesis, PRPP => histidine (module M00026, complete in this genome)
2) 1-(5-Phospho-D-ribosyl)-ATP <=> Phosphoribosyl-AMP. 1-(5-Phospho-D-ribosyl)-ATP + H2O <=> Phosphoribosyl-AMP + Diphosphate (R04035, EC 3.6.1.31). Catalysed by phosphoribosyl-AMP cyclohydrolase / phosphoribosyl-ATP pyrophosphohydrolase: 102704578.
3) Phosphoribosyl-AMP <=> 5-(5-Phospho-D-ribosylaminoformimino)-1-(5-phosphoribosyl)-imidazole-4-carboxamide. Phosphoribosyl-AMP + H2O <=> 5-(5-Phospho-D-ribosylaminoformimino)-1-(5-phosphoribosyl)-imidazole-4-carboxamide (R04037, EC 3.5.4.19). Catalysed by phosphoribosyl-AMP cyclohydrolase / phosphoribosyl-ATP pyrophosphohydrolase: 102704578.
4) 5-(5-Phospho-D-ribosylaminoformimino)-1-(5-phosphoribosyl)-imidazole-4-carboxamide <=> N-(5'-Phospho-D-1'-ribulosylformimino)-5-amino-1-(5''-phospho-D-ribosyl)-4-imidazolecarboxamide (R04640, EC 5.3.1.16). Catalysed by phosphoribosylformimino-5-aminoimidazole carboxamide ribotide isomerase: 102720237.
5) N-(5'-Phospho-D-1'-ribulosylformimino)-5-amino-1-(5''-phospho-D-ribosyl)-4-imidazolecarboxamide <=> D-erythro-1-(Imidazol-4-yl)glycerol 3-phosphate. N-(5'-Phospho-D-1'-ribulosylformimino)-5-amino-1-(5''-phospho-D-ribosyl)-4-imidazolecarboxamide + L-Glutamine <=> D-erythro-1-(Imidazol-4-yl)glycerol 3-phosphate + 1-(5'-Phosphoribosyl)-5-amino-4-imidazolecarboxamide + L-Glutamate (R04558, EC 4.3.2.10). Catalysed by imidazole glycerol-phosphate synthase: 102714439.
6) D-erythro-1-(Imidazol-4-yl)glycerol 3-phosphate <=> 3-(Imidazol-4-yl)-2-oxopropyl phosphate. D-erythro-1-(Imidazol-4-yl)glycerol 3-phosphate <=> 3-(Imidazol-4-yl)-2-oxopropyl phosphate + H2O (R03457, EC 4.2.1.19). Catalysed by imidazoleglycerol-phosphate dehydratase: 102717246.
7) 3-(Imidazol-4-yl)-2-oxopropyl phosphate <=> L-Histidinol phosphate. L-Histidinol phosphate + 2-Oxoglutarate <=> 3-(Imidazol-4-yl)-2-oxopropyl phosphate + L-Glutamate (R03243, EC 2.6.1.9). Catalysed by histidinol-phosphate aminotransferase: 102715732.
8) L-Histidinol phosphate <=> L-Histidinol. L-Histidinol phosphate + H2O <=> L-Histidinol + Orthophosphate (R03013, EC 3.1.3.15). Catalysed by inositol-phosphate phosphatase / L-galactose 1-phosphate phosphatase / histidinol-phosphatase: 102719163.
9) L-Histidinol <=> L-Histidinal. L-Histidinol + NAD+ <=> L-Histidinal + NADH + H+ (R03012, EC 1.1.1.23). Catalysed by histidinol dehydrogenase: 102702429.
10) L-Histidinal <=> L-Histidine. L-Histidinal + H2O + NAD+ <=> L-Histidine + NADH + H+ (R01163, EC 1.1.1.23). Catalysed by histidinol dehydrogenase: 102702429.

## De novo purine biosynthesis, PRPP + glutamine => IMP (module M00048, complete in this genome)
1) 5-Phospho-alpha-D-ribose 1-diphosphate + L-Glutamine <=> 5-Phosphoribosylamine. 5-Phosphoribosylamine + Diphosphate + L-Glutamate <=> L-Glutamine + 5-Phospho-alpha-D-ribose 1-diphosphate + H2O (R01072, EC 2.4.2.14). Catalysed by amidophosphoribosyltransferase: 102702943, 102710643.
2) 5-Phosphoribosylamine <=> 5'-Phosphoribosylglycinamide. ATP + 5-Phosphoribosylamine + Glycine <=> ADP + Orthophosphate + 5'-Phosphoribosylglycinamide (R04144, EC 6.3.4.13). Catalysed by phosphoribosylamine---glycine ligase: 102703821, 102705473.
3) 5'-Phosphoribosylglycinamide <=> 5'-Phosphoribosyl-N-formylglycinamide. 10-Formyltetrahydrofolate + 5'-Phosphoribosylglycinamide <=> Tetrahydrofolate + 5'-Phosphoribosyl-N-formylglycinamide (R04325, EC 2.1.2.2). Catalysed by phosphoribosylglycinamide formyltransferase: 102704635.
4) 5'-Phosphoribosyl-N-formylglycinamide <=> 2-(Formamido)-N1-(5'-phosphoribosyl)acetamidine. ATP + 5'-Phosphoribosyl-N-formylglycinamide + L-Glutamine + H2O <=> ADP + Orthophosphate + 2-(Formamido)-N1-(5'-phosphoribosyl)acetamidine + L-Glutamate (R04463, EC 6.3.5.3). Catalysed by phosphoribosylformylglycinamidine synthase: 102702336.
5) 2-(Formamido)-N1-(5'-phosphoribosyl)acetamidine <=> Aminoimidazole ribotide. ATP + 2-(Formamido)-N1-(5'-phosphoribosyl)acetamidine <=> ADP + Orthophosphate + Aminoimidazole ribotide (R04208, EC 6.3.3.1). Catalysed by phosphoribosylformylglycinamidine cyclo-ligase: 102719854.
6) Aminoimidazole ribotide <=> 5-Carboxyamino-1-(5-phospho-D-ribosyl)imidazole. Reaction R07404. No gene is listed for this step.
7) 5-Carboxyamino-1-(5-phospho-D-ribosyl)imidazole <=> 1-(5-Phospho-D-ribosyl)-5-amino-4-imidazolecarboxylate. Reaction R07405. No gene is listed for this step.
* Alternative to steps 6-7: Aminoimidazole ribotide <=> 1-(5-Phospho-D-ribosyl)-5-amino-4-imidazolecarboxylate. 1-(5-Phospho-D-ribosyl)-5-amino-4-imidazolecarboxylate <=> Aminoimidazole ribotide + CO2 (R04209, EC 4.1.1.21). Catalysed by phosphoribosylaminoimidazole carboxylase: 102703081.
8) 1-(5-Phospho-D-ribosyl)-5-amino-4-imidazolecarboxylate <=> 1-(5'-Phosphoribosyl)-5-amino-4-(N-succinocarboxamide)-imidazole. ATP + 1-(5-Phospho-D-ribosyl)-5-amino-4-imidazolecarboxylate + L-Aspartate <=> ADP + Orthophosphate + 1-(5'-Phosphoribosyl)-5-amino-4-(N-succinocarboxamide)-imidazole (R04591, EC 6.3.2.6). Catalysed by phosphoribosylaminoimidazole-succinocarboxamide synthase: 102719323.
9) 1-(5'-Phosphoribosyl)-5-amino-4-(N-succinocarboxamide)-imidazole <=> 1-(5'-Phosphoribosyl)-5-amino-4-imidazolecarboxamide. 1-(5'-Phosphoribosyl)-5-amino-4-(N-succinocarboxamide)-imidazole <=> Fumarate + 1-(5'-Phosphoribosyl)-5-amino-4-imidazolecarboxamide (R04559, EC 4.3.2.2). Catalysed by adenylosuccinate lyase: 102703565.
10) 1-(5'-Phosphoribosyl)-5-amino-4-imidazolecarboxamide <=> 1-(5'-Phosphoribosyl)-5-formamido-4-imidazolecarboxamide. 10-Formyltetrahydrofolate + 1-(5'-Phosphoribosyl)-5-amino-4-imidazolecarboxamide <=> Tetrahydrofolate + 1-(5'-Phosphoribosyl)-5-formamido-4-imidazolecarboxamide (R04560, EC 2.1.2.3). Catalysed by phosphoribosylaminoimidazolecarboxamide formyltransferase / IMP cyclohydrolase: 102703147.
11) 1-(5'-Phosphoribosyl)-5-formamido-4-imidazolecarboxamide <=> IMP. IMP + H2O <=> 1-(5'-Phosphoribosyl)-5-formamido-4-imidazolecarboxamide (R01127, EC 3.5.4.10). Catalysed by phosphoribosylaminoimidazolecarboxamide formyltransferase / IMP cyclohydrolase: 102703147.

## Methionine salvage pathway (module M00034, complete in this genome)
1) L-Methionine <=> S-Adenosyl-L-methionine. Orthophosphate + Diphosphate + S-Adenosyl-L-methionine <=> ATP + L-Methionine + H2O (R00177, EC 2.5.1.6). Catalysed by S-adenosylmethionine synthetase: 102706694, 102709077, 102713783.
2) S-Adenosyl-L-methionine <=> S-Adenosylmethioninamine. S-Adenosyl-L-methionine + H+ <=> S-Adenosylmethioninamine + CO2 (R00178, EC 4.1.1.50). Catalysed by S-adenosylmethionine decarboxylase: 102704030, 102718203, 102718357.
3) S-Adenosylmethioninamine <=> 5'-Methylthioadenosine. S-Adenosylmethioninamine + Putrescine <=> 5'-Methylthioadenosine + Spermidine (R01920, EC 2.5.1.16). Catalysed by spermidine synthase: 102700437, 102707806, 102711895, 102712605.
4) 5'-Methylthioadenosine <=> 5-Methylthio-D-ribose. 5'-Methylthioadenosine + H2O <=> Adenine + 5-Methylthio-D-ribose (R01401, EC 3.2.2.16). Catalysed by 5'-methylthioadenosine nucleosidase: 102702761.
5) 5-Methylthio-D-ribose <=> S-Methyl-5-thio-D-ribose 1-phosphate. ATP + 5-Methylthio-D-ribose <=> ADP + S-Methyl-5-thio-D-ribose 1-phosphate (R04143, EC 2.7.1.100). Catalysed by 5-methylthioribose kinase: 102708989.
6) S-Methyl-5-thio-D-ribose 1-phosphate <=> S-Methyl-5-thio-D-ribulose 1-phosphate (R04420, EC 5.3.1.23). Catalysed by methylthioribose-1-phosphate isomerase: 102699995.
7) S-Methyl-5-thio-D-ribulose 1-phosphate <=> 2,3-Diketo-5-methylthiopentyl-1-phosphate. S-Methyl-5-thio-D-ribulose 1-phosphate <=> 2,3-Diketo-5-methylthiopentyl-1-phosphate + H2O (R07392, EC 4.2.1.109). Catalysed by methylthioribulose 1-phosphate dehydratase / enolase-phosphatase E1: 102715061.
8) 2,3-Diketo-5-methylthiopentyl-1-phosphate <=> 2-Hydroxy-3-keto-5-methylthiopentenyl-1-phosphate. Reaction R07393. No gene is listed for this step.
9) 2-Hydroxy-3-keto-5-methylthiopentenyl-1-phosphate <=> 1,2-Dihydroxy-5-(methylthio)pent-1-en-3-one. Reaction R07394. No gene is listed for this step.
* Alternative to steps 8-9: 2,3-Diketo-5-methylthiopentyl-1-phosphate <=> 1,2-Dihydroxy-5-(methylthio)pent-1-en-3-one. 2,3-Diketo-5-methylthiopentyl-1-phosphate + H2O <=> 1,2-Dihydroxy-5-(methylthio)pent-1-en-3-one + Orthophosphate (R07395, EC 3.1.3.77). Catalysed by enolase-phosphatase E1: 102701760; methylthioribulose 1-phosphate dehydratase / enolase-phosphatase E1: 102715061.
10) 1,2-Dihydroxy-5-(methylthio)pent-1-en-3-one <=> 4-Methylthio-2-oxobutanoic acid. 1,2-Dihydroxy-5-(methylthio)pent-1-en-3-one + Oxygen <=> 4-Methylthio-2-oxobutanoic acid + Formate (R07364, EC 1.13.11.54). Catalysed by 1,2-dihydroxy-3-keto-5-methylthiopentene dioxygenase: 102715462, 102719518, 102719799.
11) 4-Methylthio-2-oxobutanoic acid => L-Methionine. 4-Methylthio-2-oxobutanoic acid + L-Glutamate <=> L-Methionine + 2-Oxoglutarate (R07396, EC 2.6.1.5). Catalysed by tyrosine aminotransferase: 102710536, 102714105, 102717663, 102721243. Alternatively: L-Glutamine + 4-Methylthio-2-oxobutanoic acid <=> 2-Oxoglutaramate + L-Methionine (R12507, EC 2.6.1.117). Catalysed by L-glutamine---4-(methylsulfanyl)-2-oxobutanoate aminotransferase: 102709592.

## Heme biosynthesis, plants and bacteria, glutamate => heme (module M00121, complete in this genome)
1) L-Glutamate <=> L-Glutamyl-tRNA(Glu). tRNA(Glu) + L-Glutamate + ATP <=> L-Glutamyl-tRNA(Glu) + Diphosphate + AMP (R05578, EC 6.1.1.17). Catalysed by glutamyl-tRNA synthetase: 102700557, 102706693, 102709904.
2) L-Glutamyl-tRNA(Glu) <=> (S)-4-Amino-5-oxopentanoate. L-Glutamyl-tRNA(Glu) + NADPH + H+ <=> (S)-4-Amino-5-oxopentanoate + tRNA(Glu) + NADP+ (R04109, EC 1.2.1.70). Catalysed by glutamyl-tRNA reductase: 102708094.
3) (S)-4-Amino-5-oxopentanoate <=> 5-Aminolevulinate. 5-Aminolevulinate <=> (S)-4-Amino-5-oxopentanoate (R02272, EC 5.4.3.8). Catalysed by glutamate-1-semialdehyde 2,1-aminomutase: 102701195.
4) 5-Aminolevulinate <=> Porphobilinogen. 2 5-Aminolevulinate <=> Porphobilinogen + 2 H2O (R00036, EC 4.2.1.24). Catalysed by porphobilinogen synthase: 102711811.
5) Porphobilinogen <=> Hydroxymethylbilane. 4 Porphobilinogen + H2O <=> Hydroxymethylbilane + 4 Ammonia (R00084, EC 2.5.1.61). Catalysed by hydroxymethylbilane synthase: 102718990.
6) Hydroxymethylbilane <=> Uroporphyrinogen III. Hydroxymethylbilane <=> Uroporphyrinogen III + H2O (R03165, EC 4.2.1.75). Catalysed by uroporphyrinogen-III synthase: 102708422.
7) Uroporphyrinogen III <=> Coproporphyrinogen III. Uroporphyrinogen III <=> Coproporphyrinogen III + 4 CO2 (R03197, EC 4.1.1.37). Catalysed by uroporphyrinogen decarboxylase: 102703195, 102713954.
8) Coproporphyrinogen III <=> Protoporphyrinogen IX. Coproporphyrinogen III + Oxygen <=> Protoporphyrinogen IX + 2 CO2 + 2 H2O (R03220, EC 1.3.3.3). Catalysed by coproporphyrinogen III oxidase: 102705654, 102720978.
9) Protoporphyrinogen IX <=> Protoporphyrin. Protoporphyrinogen IX + 3 Oxygen <=> Protoporphyrin + 3 Hydrogen peroxide (R03222, EC 1.3.3.4). Catalysed by protoporphyrinogen/coproporphyrinogen III oxidase: 102717290.
10) Protoporphyrin <=> Heme. Protoporphyrin + Fe2+ <=> Heme + 2 H+ (R00310, EC 4.98.1.1). Catalysed by protoporphyrin/coproporphyrin ferrochelatase: 102701577, 102722769.

## Phylloquinone biosynthesis, chorismate (+ phytyl-PP) => phylloquinol (module M00932, complete in this genome)
1) Chorismate <=> Isochorismate (R01717, EC 5.4.4.2). Catalysed by menaquinone-specific isochorismate synthase: 102704835; isochorismate synthase / 2-succinyl-5-enolpyruvyl-6-hydroxy-3-cyclohexene-1-carboxylate synthase / 2-succinyl-6-hydroxy-2,4-cyclohexadiene-1-carboxylate synthase / o-succinylbenzoate synthase: 102708030.
2) Isochorismate <=> 2-Succinyl-5-enolpyruvyl-6-hydroxy-3-cyclohexene-1-carboxylate. Isochorismate + 2-Oxoglutarate <=> 2-Succinyl-5-enolpyruvyl-6-hydroxy-3-cyclohexene-1-carboxylate + CO2 (R08165, EC 2.2.1.9). Catalysed by isochorismate synthase / 2-succinyl-5-enolpyruvyl-6-hydroxy-3-cyclohexene-1-carboxylate synthase / 2-succinyl-6-hydroxy-2,4-cyclohexadiene-1-carboxylate synthase / o-succinylbenzoate synthase: 102708030.
3) 2-Succinyl-5-enolpyruvyl-6-hydroxy-3-cyclohexene-1-carboxylate <=> (1R,6R)-6-Hydroxy-2-succinylcyclohexa-2,4-diene-1-carboxylate. 2-Succinyl-5-enolpyruvyl-6-hydroxy-3-cyclohexene-1-carboxylate <=> (1R,6R)-6-Hydroxy-2-succinylcyclohexa-2,4-diene-1-carboxylate + Pyruvate (R08166, EC 4.2.99.20). Catalysed by isochorismate synthase / 2-succinyl-5-enolpyruvyl-6-hydroxy-3-cyclohexene-1-carboxylate synthase / 2-succinyl-6-hydroxy-2,4-cyclohexadiene-1-carboxylate synthase / o-succinylbenzoate synthase: 102708030.
4) (1R,6R)-6-Hydroxy-2-succinylcyclohexa-2,4-diene-1-carboxylate <=> 2-Succinylbenzoate. 2-Succinylbenzoate + H2O <=> (1R,6R)-6-Hydroxy-2-succinylcyclohexa-2,4-diene-1-carboxylate (R04031, EC 4.2.1.113). Catalysed by isochorismate synthase / 2-succinyl-5-enolpyruvyl-6-hydroxy-3-cyclohexene-1-carboxylate synthase / 2-succinyl-6-hydroxy-2,4-cyclohexadiene-1-carboxylate synthase / o-succinylbenzoate synthase: 102708030.
5) 2-Succinylbenzoate <=> 2-Succinylbenzoyl-CoA. ATP + 2-Succinylbenzoate + CoA <=> AMP + Diphosphate + 2-Succinylbenzoyl-CoA (R04030, EC 6.2.1.26). Catalysed by o-succinylbenzoate---CoA ligase: 102704727.
6) 2-Succinylbenzoyl-CoA <=> 1,4-Dihydroxy-2-naphthoyl-CoA. 2-Succinylbenzoyl-CoA <=> 1,4-Dihydroxy-2-naphthoyl-CoA + H2O (R07263, EC 4.1.3.36). Catalysed by naphthoate synthase: 102717384.
7) 1,4-Dihydroxy-2-naphthoyl-CoA <=> 1,4-Dihydroxy-2-naphthoate. 1,4-Dihydroxy-2-naphthoyl-CoA + H2O <=> 1,4-Dihydroxy-2-naphthoate + CoA (R07262, EC 3.1.2.28). Catalysed by 1,4-dihydroxy-2-naphthoyl-CoA hydrolase: 102700611.
8) 1,4-Dihydroxy-2-naphthoate <=> 2-Carboxy-1,4-naphthoquinone. Reaction R12254. No gene is listed for this step.
9) 2-Carboxy-1,4-naphthoquinone + Phytyl diphosphate <=> 2-Phytyl-1,4-naphthoquinone. Phytyl diphosphate + 2-Carboxy-1,4-naphthoquinone <=> 2-Phytyl-1,4-naphthoquinone + Diphosphate + CO2 (R12255, EC 2.5.1.130). Catalysed by 2-carboxy-1,4-naphthoquinone phytyltransferase: 102718997.
10) 2-Phytyl-1,4-naphthoquinone <=> Demethylphylloquinol. 2-Phytyl-1,4-naphthoquinone + NADPH + H+ <=> Demethylphylloquinol + NADP+ (R11061, EC 1.6.5.12). Catalysed by demethylphylloquinone reductase: 102715487.
11) Demethylphylloquinol <=> Phylloquinol. Demethylphylloquinol + S-Adenosyl-L-methionine <=> Phylloquinol + S-Adenosyl-L-homocysteine (R04994, EC 2.1.1.329). Catalysed by demethylphylloquinol methyltransferase: 102704055.

## Riboflavin biosynthesis, plants and bacteria, GTP => riboflavin/FMN/FAD (module M00125, complete in this genome)
1) GTP <=> 2,5-Diamino-6-(5-phospho-D-ribosylamino)pyrimidin-4(3H)-one. GTP + 4 H2O <=> Formate + 2,5-Diamino-6-(5-phospho-D-ribosylamino)pyrimidin-4(3H)-one + 2 Orthophosphate (R00425, EC 3.5.4.25). Catalysed by 3,4-dihydroxy 2-butanone 4-phosphate synthase / GTP cyclohydrolase II: 102702163, 102713632, 102714665.
2) 2,5-Diamino-6-(5-phospho-D-ribosylamino)pyrimidin-4(3H)-one <=> 5-Amino-6-(5'-phosphoribosylamino)uracil. 2,5-Diamino-6-(5-phospho-D-ribosylamino)pyrimidin-4(3H)-one + H2O <=> 5-Amino-6-(5'-phosphoribosylamino)uracil + Ammonia (R03459, EC 3.5.4.26). Catalysed by diaminohydroxyphosphoribosylaminopyrimidine deaminase / 5-amino-6-(5-phosphoribosylamino)uracil reductase: 102708499, 102714814.
3) 5-Amino-6-(5'-phosphoribosylamino)uracil <=> 5-Amino-6-(5'-phospho-D-ribitylamino)uracil. 5-Amino-6-(5'-phospho-D-ribitylamino)uracil + NADP+ <=> 5-Amino-6-(5'-phosphoribosylamino)uracil + NADPH + H+ (R03458, EC 1.1.1.193). Catalysed by diaminohydroxyphosphoribosylaminopyrimidine deaminase / 5-amino-6-(5-phosphoribosylamino)uracil reductase: 102708499, 102714814.
4) 5-Amino-6-(5'-phospho-D-ribitylamino)uracil <=> 5-Amino-6-(1-D-ribitylamino)uracil. 5-Amino-6-(5'-phospho-D-ribitylamino)uracil + H2O <=> 5-Amino-6-(1-D-ribitylamino)uracil + Orthophosphate (R07280, EC 3.1.3.104). Catalysed by FMN hydrolase / 5-amino-6-(5-phospho-D-ribitylamino)uracil phosphatase: 102722989; 5-amino-6-(5-phospho-D-ribitylamino)uracil phosphatase: 102708086, 102717699.
5) New starting compound: D-Ribulose 5-phosphate <=> L-3,4-Dihydroxybutan-2-one 4-phosphate. D-Ribulose 5-phosphate <=> L-3,4-Dihydroxybutan-2-one 4-phosphate + Formate (R07281, EC 4.1.99.12). Catalysed by 3,4-dihydroxy 2-butanone 4-phosphate synthase / GTP cyclohydrolase II: 102702163, 102713632, 102714665.
6) 5-Amino-6-(1-D-ribitylamino)uracil + L-3,4-Dihydroxybutan-2-one 4-phosphate <=> 6,7-Dimethyl-8-(D-ribityl)lumazine. 5-Amino-6-(1-D-ribitylamino)uracil + L-3,4-Dihydroxybutan-2-one 4-phosphate <=> 6,7-Dimethyl-8-(D-ribityl)lumazine + 2 H2O + Orthophosphate (R04457, EC 2.5.1.78). Catalysed by 6,7-dimethyl-8-ribityllumazine synthase: 102717517.
7) 6,7-Dimethyl-8-(D-ribityl)lumazine <=> Riboflavin. 2 6,7-Dimethyl-8-(D-ribityl)lumazine <=> Riboflavin + 5-Amino-6-(1-D-ribitylamino)uracil (R00066, EC 2.5.1.9). Catalysed by riboflavin synthase: 121055981.
8) Riboflavin <=> FMN. ATP + Riboflavin <=> ADP + FMN (R00549, EC 2.7.1.26). Catalysed by riboflavin kinase / FMN hydrolase: 102713710, 102715494, 102717488.
9) FMN <=> FAD. ATP + FMN <=> Diphosphate + FAD (R00161, EC 2.7.7.2). Catalysed by FAD synthetase: 102717482, 102717757, 102718041; FAD synthetase: 102699493.

## Leucine degradation, leucine => acetoacetate + acetyl-CoA (module M00036, complete in this genome)
1) L-Leucine <=> 4-Methyl-2-oxopentanoate. L-Leucine + 2-Oxoglutarate <=> 4-Methyl-2-oxopentanoate + L-Glutamate (R01090, EC 2.6.1.42). Catalysed by branched-chain amino acid aminotransferase: 102706925, 102707583, 102711686, 102712203.
2) 4-Methyl-2-oxopentanoate + Enzyme N6-(lipoyl)lysine => [Dihydrolipoyllysine-residue (2-methylpropanoyl)transferase] S-(3-methylbutanoyl)dihydrolipoyllysine. 4-Methyl-2-oxopentanoate + Thiamin diphosphate <=> 3-Methyl-1-hydroxybutyl-ThPP + CO2 (R07601, EC 1.2.4.4). Catalysed by 2-oxoisovalerate dehydrogenase E1 component subunit alpha: 102700387; 2-oxoisovalerate dehydrogenase E1 component subunit beta: 102722510. Then: 3-Methyl-1-hydroxybutyl-ThPP + Enzyme N6-(lipoyl)lysine <=> [Dihydrolipoyllysine-residue (2-methylpropanoyl)transferase] S-(3-methylbutanoyl)dihydrolipoyllysine + Thiamin diphosphate (R07602, EC 1.2.4.4). Catalysed by 2-oxoisovalerate dehydrogenase E1 component subunit alpha: 102700387; 2-oxoisovalerate dehydrogenase E1 component subunit beta: 102722510.
3) [Dihydrolipoyllysine-residue (2-methylpropanoyl)transferase] S-(3-methylbutanoyl)dihydrolipoyllysine <=> 3-Methylbutanoyl-CoA + Enzyme N6-(dihydrolipoyl)lysine. 3-Methylbutanoyl-CoA + Enzyme N6-(dihydrolipoyl)lysine <=> CoA + [Dihydrolipoyllysine-residue (2-methylpropanoyl)transferase] S-(3-methylbutanoyl)dihydrolipoyllysine (R04097, EC 2.3.1.168). Catalysed by 2-oxoisovalerate dehydrogenase E2 component (dihydrolipoyl transacylase): 102699738.
4) Enzyme N6-(dihydrolipoyl)lysine <=> Enzyme N6-(lipoyl)lysine. Reaction R07618 (102707264, 102708656, 102712318), as in step 6 of module M00009.
5) From the product of step 3: 3-Methylbutanoyl-CoA <=> 3-Methylcrotonyl-CoA. 3-Methylbutanoyl-CoA + FAD <=> 3-Methylcrotonyl-CoA + FADH2 (R04095, EC 1.3.8.4, 1.3.8.7). Catalysed by acyl-CoA dehydrogenase: 102709857; isovaleryl-CoA dehydrogenase: 102702190, 102702468.
6) 3-Methylcrotonyl-CoA <=> 3-Methylglutaconyl-CoA. ATP + 3-Methylcrotonyl-CoA + HCO3- <=> ADP + Orthophosphate + 3-Methylglutaconyl-CoA (R04138, EC 6.4.1.4). Catalysed by 3-methylcrotonyl-CoA carboxylase alpha subunit: 102709618; 3-methylcrotonyl-CoA carboxylase beta subunit: 102722698.
7) 3-Methylglutaconyl-CoA <=> (S)-3-Hydroxy-3-methylglutaryl-CoA. (S)-3-Hydroxy-3-methylglutaryl-CoA <=> 3-Methylglutaconyl-CoA + H2O (R02085, EC 4.2.1.18). Catalysed by methylglutaconyl-CoA hydratase: 102715915.
8) (S)-3-Hydroxy-3-methylglutaryl-CoA <=> Acetoacetate. (S)-3-Hydroxy-3-methylglutaryl-CoA <=> Acetyl-CoA + Acetoacetate (R01360, EC 4.1.3.4). Catalysed by hydroxymethylglutaryl-CoA lyase: 102705572, 102714411, 102721217.

## C5 isoprenoid biosynthesis, non-mevalonate pathway (module M00096, complete in this genome)
1) D-Glyceraldehyde 3-phosphate + Pyruvate <=> 1-Deoxy-D-xylulose 5-phosphate. Pyruvate + D-Glyceraldehyde 3-phosphate <=> 1-Deoxy-D-xylulose 5-phosphate + CO2 (R05636, EC 2.2.1.7). Catalysed by 1-deoxy-D-xylulose-5-phosphate synthase: 102700244, 102702847, 102711818.
2) 1-Deoxy-D-xylulose 5-phosphate <=> 2-C-Methyl-D-erythritol 4-phosphate. 2-C-Methyl-D-erythritol 4-phosphate + NADP+ <=> 1-Deoxy-D-xylulose 5-phosphate + NADPH + H+ (R05688, EC 1.1.1.267). Catalysed by 1-deoxy-D-xylulose-5-phosphate reductoisomerase: 102707716.
3) 2-C-Methyl-D-erythritol 4-phosphate <=> 4-(Cytidine 5'-diphospho)-2-C-methyl-D-erythritol. 2-C-Methyl-D-erythritol 4-phosphate + CTP <=> 4-(Cytidine 5'-diphospho)-2-C-methyl-D-erythritol + Diphosphate (R05633, EC 2.7.7.60). Catalysed by 2-C-methyl-D-erythritol 4-phosphate cytidylyltransferase: 102713323.
4) 4-(Cytidine 5'-diphospho)-2-C-methyl-D-erythritol <=> 2-Phospho-4-(cytidine 5'-diphospho)-2-C-methyl-D-erythritol. 4-(Cytidine 5'-diphospho)-2-C-methyl-D-erythritol + ATP <=> 2-Phospho-4-(cytidine 5'-diphospho)-2-C-methyl-D-erythritol + ADP (R05634, EC 2.7.1.148). Catalysed by 4-diphosphocytidyl-2-C-methyl-D-erythritol kinase: 102713138.
5) 2-Phospho-4-(cytidine 5'-diphospho)-2-C-methyl-D-erythritol <=> 2-C-Methyl-D-erythritol 2,4-cyclodiphosphate. 2-Phospho-4-(cytidine 5'-diphospho)-2-C-methyl-D-erythritol <=> 2-C-Methyl-D-erythritol 2,4-cyclodiphosphate + CMP (R05637, EC 4.6.1.12). Catalysed by 2-C-methyl-D-erythritol 2,4-cyclodiphosphate synthase: 102717874.
6) 2-C-Methyl-D-erythritol 2,4-cyclodiphosphate <=> 1-Hydroxy-2-methyl-2-butenyl 4-diphosphate. 2-C-Methyl-D-erythritol 2,4-cyclodiphosphate + 2 Reduced ferredoxin <=> 1-Hydroxy-2-methyl-2-butenyl 4-diphosphate + H2O + 2 Oxidized ferredoxin (R08689, EC 1.17.7.1). Catalysed by (E)-4-hydroxy-3-methylbut-2-enyl-diphosphate synthase: 102701976. Alternatively: 1-Hydroxy-2-methyl-2-butenyl 4-diphosphate + H2O + Oxidized flavodoxin <=> 2-C-Methyl-D-erythritol 2,4-cyclodiphosphate + Reduced flavodoxin (R10859, EC 1.17.7.3). Catalysed by (E)-4-hydroxy-3-methylbut-2-enyl-diphosphate synthase: 102701976.
7) 1-Hydroxy-2-methyl-2-butenyl 4-diphosphate <=> Isopentenyl diphosphate. 1-Hydroxy-2-methyl-2-butenyl 4-diphosphate + 2 Reduced ferredoxin + 2 H+ <=> Isopentenyl diphosphate + 2 Oxidized ferredoxin + H2O (R05884, EC 1.17.7.4). Catalysed by 4-hydroxy-3-methylbut-2-en-1-yl diphosphate reductase: 102704501.
8) Isopentenyl diphosphate <=> Dimethylallyl diphosphate (R01123, EC 5.3.3.2). Catalysed by isopentenyl-diphosphate Delta-isomerase: 102716694, 102717813.

## Mugineic acid biosynthesis, methionine => 3-epihydroxymugineic acid (module M00953, complete in this genome)
1) L-Methionine <=> S-Adenosyl-L-methionine. Reaction R00177 (102706694, 102709077, 102713783), as in step 1 of module M00034.
2) S-Adenosyl-L-methionine <=> Nicotianamine. 3 S-Adenosyl-L-methionine <=> 3 5'-Methylthioadenosine + Nicotianamine (R00075, EC 2.5.1.43). Catalysed by nicotianamine synthase: 102699669, 102702270, 102715132, 121055712.
3) Nicotianamine <=> 3''-Deamino-3''-oxonicotianamine. Nicotianamine + 2-Oxoglutarate <=> 3''-Deamino-3''-oxonicotianamine + L-Glutamate (R07277, EC 2.6.1.80). Catalysed by nicotianamine aminotransferase: 102711499.
4) 3''-Deamino-3''-oxonicotianamine <=> 2'-Deoxymugineic acid. 2'-Deoxymugineic acid + NAD+ <=> 3''-Deamino-3''-oxonicotianamine + NADH + H+ (R07141, EC 1.1.1.285). Catalysed by 3''-deamino-3''-oxonicotianamine reductase: 102699772, 102700048, 102710905, 102711184, 102717795, 102719654. Alternatively: 2'-Deoxymugineic acid + NADP+ <=> 3''-Deamino-3''-oxonicotianamine + NADPH + H+ (R07142, EC 1.1.1.285). Catalysed by 3''-deamino-3''-oxonicotianamine reductase: 102699772, 102700048, 102710905, 102711184, 102717795, 102719654.
5) 2'-Deoxymugineic acid <=> Mugineic acid. 2'-Deoxymugineic acid + 2-Oxoglutarate + Oxygen <=> Mugineic acid + Succinate + CO2 (R07185, EC 1.14.11.24). Catalysed by 2'-deoxymugineic-acid 2'-dioxygenase / mugineic-acid 3-dioxygenase: 102718661.
6) Mugineic acid <=> 3-Epihydroxymugineic acid. Mugineic acid + 2-Oxoglutarate + Oxygen <=> 3-Epihydroxymugineic acid + Succinate + CO2 (R07186, EC 1.14.11.25). Catalysed by 2'-deoxymugineic-acid 2'-dioxygenase / mugineic-acid 3-dioxygenase: 102718661.
7) From the product of step 4: 2'-Deoxymugineic acid <=> 3-Epihydroxy-2'-deoxymugineic acid. 2'-Deoxymugineic acid + 2-Oxoglutarate + Oxygen <=> 3-Epihydroxy-2'-deoxymugineic acid + Succinate + CO2 (R07187, EC 1.14.11.25). Catalysed by 2'-deoxymugineic-acid 2'-dioxygenase / mugineic-acid 3-dioxygenase: 102718661.
8) 3-Epihydroxy-2'-deoxymugineic acid <=> 3-Epihydroxymugineic acid. 3-Epihydroxy-2'-deoxymugineic acid + 2-Oxoglutarate + Oxygen <=> 3-Epihydroxymugineic acid + Succinate + CO2 (R12826, EC 1.14.11.24). Catalysed by 2'-deoxymugineic-acid 2'-dioxygenase / mugineic-acid 3-dioxygenase: 102718661.

## Lysine biosynthesis, DAP aminotransferase pathway, aspartate => lysine (module M00527, complete in this genome)
1) L-Aspartate <=> 4-Phospho-L-aspartate. ATP + L-Aspartate <=> ADP + 4-Phospho-L-aspartate (R00480, EC 2.7.2.4). Catalysed by aspartate kinase: 102707481, 102716143, 102717401; bifunctional aspartokinase / homoserine dehydrogenase 1: 102699339, 102715505.
2) 4-Phospho-L-aspartate <=> L-Aspartate 4-semialdehyde. L-Aspartate 4-semialdehyde + Orthophosphate + NADP+ <=> 4-Phospho-L-aspartate + NADPH + H+ (R02291, EC 1.2.1.11). Catalysed by aspartate-semialdehyde dehydrogenase: 102722004.
3) L-Aspartate 4-semialdehyde <=> (2S,4S)-4-Hydroxy-2,3,4,5-tetrahydrodipicolinate. L-Aspartate 4-semialdehyde + Pyruvate <=> (2S,4S)-4-Hydroxy-2,3,4,5-tetrahydrodipicolinate + H2O (R10147, EC 4.3.3.7). Catalysed by 4-hydroxy-tetrahydrodipicolinate synthase: 102707953, 102710112.
4) (2S,4S)-4-Hydroxy-2,3,4,5-tetrahydrodipicolinate <=> 2,3,4,5-Tetrahydrodipicolinate. 2,3,4,5-Tetrahydrodipicolinate + NAD+ + H2O <=> (2S,4S)-4-Hydroxy-2,3,4,5-tetrahydrodipicolinate + NADH + H+ (R04198, EC 1.17.1.8). Catalysed by 4-hydroxy-tetrahydrodipicolinate reductase: 102703015, 102722085. Alternatively: 2,3,4,5-Tetrahydrodipicolinate + NADP+ + H2O <=> (2S,4S)-4-Hydroxy-2,3,4,5-tetrahydrodipicolinate + NADPH + H+ (R04199, EC 1.17.1.8). Catalysed by 4-hydroxy-tetrahydrodipicolinate reductase: 102703015, 102722085.
5) 2,3,4,5-Tetrahydrodipicolinate <=> LL-2,6-Diaminoheptanedioate. LL-2,6-Diaminoheptanedioate + 2-Oxoglutarate <=> 2,3,4,5-Tetrahydrodipicolinate + L-Glutamate + H2O (R07613, EC 2.6.1.83). Catalysed by LL-diaminopimelate aminotransferase: 102700875, 102716485.
6) LL-2,6-Diaminoheptanedioate <=> meso-2,6-Diaminoheptanedioate (R02735, EC 5.1.1.7). Catalysed by diaminopimelate epimerase: 102710263.
7) meso-2,6-Diaminoheptanedioate <=> L-Lysine. meso-2,6-Diaminoheptanedioate <=> L-Lysine + CO2 (R00451, EC 4.1.1.20). Catalysed by diaminopimelate decarboxylase: 121053577.

## Deoxyribonucleotide biosynthesis, ADP/GDP/CDP/UDP => dATP/dGTP/dCTP/dUTP (module M00053, complete in this genome)
1) ADP <=> dADP. dADP + Thioredoxin disulfide + H2O <=> Thioredoxin + ADP (R02017, EC 1.17.4.1). Catalysed by ribonucleoside-diphosphate reductase subunit M1: 102705882, 102712823; ribonucleoside-diphosphate reductase subunit M2: 102703692, 102712731.
2) dADP <=> dATP. ATP + dADP <=> ADP + dATP (R01137, EC 2.7.4.6). Catalysed by nucleoside-diphosphate kinase: 102713577, 102715036, 102715809.
3) New starting compound: GDP <=> dGDP. dGDP + Thioredoxin disulfide + H2O <=> GDP + Thioredoxin (R02019, EC 1.17.4.1). Catalysed by ribonucleoside-diphosphate reductase subunit M1: 102705882, 102712823; ribonucleoside-diphosphate reductase subunit M2: 102703692, 102712731.
4) dGDP <=> dGTP. ATP + dGDP <=> ADP + dGTP (R01857, EC 2.7.4.6). Catalysed by nucleoside-diphosphate kinase: 102713577, 102715036, 102715809.
5) New starting compound: CDP <=> dCDP. dCDP + Thioredoxin disulfide + H2O <=> Thioredoxin + CDP (R02024, EC 1.17.4.1). Catalysed by ribonucleoside-diphosphate reductase subunit M1: 102705882, 102712823; ribonucleoside-diphosphate reductase subunit M2: 102703692, 102712731.
6) dCDP <=> dCTP. ATP + dCDP <=> ADP + dCTP (R02326, EC 2.7.4.6). Catalysed by nucleoside-diphosphate kinase: 102713577, 102715036, 102715809.
7) New starting compound: UDP <=> dUDP. dUDP + Thioredoxin disulfide + H2O <=> Thioredoxin + UDP (R02018, EC 1.17.4.1). Catalysed by ribonucleoside-diphosphate reductase subunit M1: 102705882, 102712823; ribonucleoside-diphosphate reductase subunit M2: 102703692, 102712731.
8) dUDP <=> dUTP. ATP + dUDP <=> ADP + dUTP (R02331, EC 2.7.4.6). Catalysed by nucleoside-diphosphate kinase: 102713577, 102715036, 102715809.

## Ascorbate biosynthesis, plants, fructose-6P => ascorbate (module M00114, complete in this genome)
1) D-Fructose 6-phosphate <=> D-Mannose 6-phosphate. D-Mannose 6-phosphate <=> D-Fructose 6-phosphate (R00772, EC 5.3.1.8). Catalysed by mannose-6-phosphate isomerase: 102699629, 102715068.
2) D-Mannose 6-phosphate <=> D-Mannose 1-phosphate (R01818, EC 5.4.2.8). Catalysed by phosphomannomutase: 102699776.
3) D-Mannose 1-phosphate <=> GDP-mannose. GTP + D-Mannose 1-phosphate <=> Diphosphate + GDP-mannose (R00885, EC 2.7.7.13). Catalysed by mannose-1-phosphate guanylyltransferase: 102700788, 102706733, 102708196.
4) GDP-mannose <=> GDP-L-galactose (R00889, EC 5.1.3.18). Catalysed by GDP-D-mannose 3', 5'-epimerase: 102714961, 102718679.
5) GDP-L-galactose <=> beta-L-Galactose 1-phosphate. GDP-L-galactose + D-Mannose 1-phosphate <=> beta-L-Galactose 1-phosphate + GDP-mannose (R07678, EC 2.7.7.69). Catalysed by GDP-L-galactose phosphorylase: 102720297, 102720660, 102721498.
